A KEGG organism pathway
Organism: Paenibacillus sp. URB8-2 (Prokaryotes > Bacteria > Bacilli > Paenibacillus)
Genes are placed on KEGG's reference pathway by orthology. The organism may not use every step.
Only part of this genome's gene assignments is listed here.

Reaction sequence 1 (genes listed for only part of it)
1) Nitrate => Nitrite. Reaction R00791 or R00794 or R00796 or R00798.
2) Nitrite => Ammonia. Ammonia + 3 NAD+ + 2 H2O <=> Nitrite + 3 NADH + 3 H+ (R00787, EC 1.7.1.4). Catalysed by nitrite reductase [NAD(P)H] small subunit: nasE_1 (PUR_25800), nasE_2 (PUR_35550); nitrite reductase [NAD(P)H] large subunit: nasD_1 (PUR_25790), nasD_2 (PUR_35560). Alternatively: Ammonia + 3 NADP+ + 2 H2O <=> Nitrite + 3 NADPH + 3 H+ (R00789, EC 1.7.1.4). Catalysed by nitrite reductase [NAD(P)H] small subunit: nasE_1, nasE_2; nitrite reductase [NAD(P)H] large subunit: nasD_1, nasD_2.

Further reactions
Nitrogen => Ammonia. 16 ATP + Nitrogen + 8 Reduced ferredoxin + 8 H+ + 16 H2O <=> 16 Orthophosphate + 16 ADP + 8 Oxidized ferredoxin + 2 Ammonia + Hydrogen (R05185, EC 1.18.6.1). Catalysed by nitrogenase delta subunit: PUR_22320; nitrogenase iron protein NifH: nifH_1 (PUR_22300), PUR_25450, nifH_2 (PUR_32350), nifH_3 (PUR_40300), nifH_4 (PUR_44120), nifH_5 (PUR_45100).
Ammonia => L-Glutamine. ATP + L-Glutamate + Ammonia <=> ADP + Orthophosphate + L-Glutamine (R00253, EC 6.3.1.2). Catalysed by glutamine synthetase: glnA_1 (PUR_18170), glnA_2 (PUR_29610).
L-Glutamate <=> Ammonia. L-Glutamate + NADP+ + H2O <=> 2-Oxoglutarate + Ammonia + NADPH + H+ (R00248, EC 1.4.1.13). Catalysed by glutamate synthase (NADPH) large chain: PUR_10640; glutamate synthase (NADPH) small chain: gltD (PUR_03170), gltB (PUR_29280).
L-Glutamine => L-Glutamate. 2 L-Glutamate + NADP+ <=> L-Glutamine + 2-Oxoglutarate + NADPH + H+ (R00114, EC 1.4.1.13). Catalysed by glutamate synthase (NADPH) large chain: PUR_10640; glutamate synthase (NADPH) small chain: gltD, gltB.
CO2 => HCO3-. HCO3- + H+ <=> CO2 + H2O (R10092, EC 4.2.1.1). Catalysed by carbonic anhydrase: PUR_31700; carbonic anhydrase: PUR_20360.
Hydroxylamine => Ammonia. Ammonia + NAD+ + H2O <=> Hydroxylamine + NADH + H+ (R00143, EC 1.7.99.1). Catalysed by hydroxylamine reductase: PUR_49520.

Other genes on the map
nasA (PUR_27380): MFS transporter, NNP family, nitrate/nitrite transporter [K02575]

The pathway described above: Nitrogen metabolism - Paenibacillus sp. URB8-2
KEGG pathway paub00910
Class: Metabolism > Energy metabolism
